One subsystem of BP (cumbof/muODE), a genome-scale metabolic model of an organism or community that the file does not name: 5 reactions and 2 genes.

- NAD + L-Threonine -> H+ + NADH + L-2-Amino-acetoacetate in the cytosol. L-Threonine:NAD+ oxidoreductase (EC 1.1.1.103), encoded by ABXX02000001_1_194.
- H2O + O2 + Tyramine -> NH3 + H2O2 + 4-Hydroxyphenylacetaldehyde in the cytosol. Tyramine:oxygen oxidoreductase(deaminating)(flavin-containing) (EC 1.4.3.4), encoded by ABXX02000001_1_452.
- H2O + O2 + Aminoacetone -> NH3 + H2O2 + 2-Oxopropanal in the cytosol. Aminoacetone:oxygen oxidoreductase(deaminating)(flavin-containing) (EC 1.4.3.4), encoded by ABXX02000001_1_452.
- H2O + O2 + Phenethylamine -> NH3 + H2O2 + alpha-Tolualdehyde in the cytosol. Phenethylamine:oxygen oxidoreductase (deaminating) (EC 1.4.3.4), encoded by ABXX02000001_1_452.
- H2O + O2 + Dopamine -> NH3 + H2O2 + Protocatechuatealdehyde in the cytosol. 4-(2-Aminoethyl)-1,2-benzenediol:oxygen oxidoreductase(deaminating)(flavin-containing) (EC 1.4.3.4), encoded by ABXX02000001_1_452.

Genes: ABXX02000001_1_194, ABXX02000001_1_452

Subsystem: L-threonine degradation III (to methylglyoxal)